One subsystem of 06_mko_excel_model (xinlia/BuildGEM), a genome-scale metabolic model of Methylomonas koyamae: 18 reactions.
The model file names no subsystems; reactions are grouped by the subsystem or pathway that their identifiers have in BiGG, VMH, KEGG or MetaCyc, so a group may be only a fragment of its pathway.

1. IMP dehydrogenase, EC 1.1.1.205
   H2O + IMP + NAD+ → H+ + NADH + Xanthosine 5'-phosphate  (cytosol)

2. GMP synthase, EC 6.3.5.2
   ATP + L-Glutamine + H2O + Xanthosine 5'-phosphate → AMP + L-Glutamate + GMP + 2 H+ + Diphosphate  (cytosol)

3. GMP synthase, EC 6.3.5.2
   ATP + Ammonium + Xanthosine 5'-phosphate → AMP + GMP + 2 H+ + Diphosphate  (cytosol)

4. IMP cyclohydrolase, EC 2.1.2.3, 3.5.4.10
   H2O + IMP → 5-Formamido-1-(5-phospho-D-ribosyl)imidazole-4-carboxamide  (cytosol)

5. GAR transformylase-T, EC 2.1.2.-
   N1-(5-Phospho-D-ribosyl)glycinamide + ATP + Formate → N2-Formyl-N1-(5-phospho-D-ribosyl)glycinamide + ADP + H+ + Phosphate  (cytosol)

6. Phosphoribosylaminoimidazole carboxylase (mutase rxn), EC 5.4.99.18
   5-amino-1-(5-phospho-D-ribosyl)imidazole-4-carboxylate ⇌ 5-phosphoribosyl-5-carboxyaminoimidazole  (cytosol)

7. Phosphoribosylaminoimidazolesuccinocarboxamide synthase, EC 6.3.2.6
   L-Aspartate + 5-amino-1-(5-phospho-D-ribosyl)imidazole-4-carboxylate + ATP ⇌ (S)-2-[5-Amino-1-(5-phospho-D-ribosyl)imidazole-4-carboxamido]succinate + ADP + H+ + Phosphate  (cytosol)

8. Adenylosuccinate lyase, EC 4.3.2.2
   (S)-2-[5-Amino-1-(5-phospho-D-ribosyl)imidazole-4-carboxamido]succinate ⇌ 5-Amino-1-(5-Phospho-D-ribosyl)imidazole-4-carboxamide + Fumarate  (cytosol)

9. Phosphoribosylaminoimidazolecarboxamide formyltransferase, EC 2.1.2.3
   10-Formyltetrahydrofolate + 5-Amino-1-(5-Phospho-D-ribosyl)imidazole-4-carboxamide → 5,6,7,8-Tetrahydrofolate + 5-Formamido-1-(5-phospho-D-ribosyl)imidazole-4-carboxamide  (cytosol)

10. Fumarate dependent DHORD, EC 1.3.98.1
   (S)-Dihydroorotate + Fumarate ⇌ Orotate + Succinate  (cytosol)

11. Orotate phosphoribosyltransferase, EC 2.4.2.10
   Orotidine 5'-phosphate + Diphosphate ⇌ Orotate + 5-Phospho-alpha-D-ribose 1-diphosphate  (cytosol)

12. Glutamine phosphoribosyldiphosphate amidotransferase, EC 2.4.2.14
   L-Glutamine + H2O + 5-Phospho-alpha-D-ribose 1-diphosphate → L-Glutamate + Diphosphate + 5-Phospho-beta-D-ribosylamine  (cytosol)

13. Adenylosuccinate synthase, EC 6.3.4.4
   L-Aspartate + GTP + IMP → N6-(1,2-Dicarboxyethyl)-AMP + GDP + 2 H+ + Phosphate  (cytosol)

14. Adenylsuccinate lyase, EC 4.3.2.2
   N6-(1,2-Dicarboxyethyl)-AMP → AMP + Fumarate  (cytosol)

15. Aspartate carbamoyltransferase, EC 2.1.3.2
   Carbamoyl phosphate + L-Aspartate → N-Carbamoyl-L-aspartate + H+ + Phosphate  (cytosol)

16. Dihydroorotase, EC 3.5.2.3
   (S)-Dihydroorotate + H2O ⇌ N-Carbamoyl-L-aspartate + H+  (cytosol)

17. Orotidine-5'-phosphate decarboxylase, EC 4.1.1.23
   Orotidine 5'-phosphate + H+ → UMP + CO2  (cytosol)

18. CTP synthase (glutamine), EC 6.3.4.2
   UTP + ATP + L-Glutamine + H2O → CTP + ADP + L-Glutamate + 2 H+ + Phosphate  (cytosol)

Subsystem: Purine and Pyrimidine Biosynthesis